# Tryptophan metabolism - Staphylococcus aureus subsp. aureus ED133
KEGG pathway sue00380
Organism: Staphylococcus aureus subsp. aureus ED133 (Prokaryotes > Bacteria > Bacilli > Staphylococcus)
Genes are placed on KEGG's reference pathway by orthology. The organism may not use every step.
Class: Metabolism > Amino acid metabolism

[Reactions]
  3-Hydroxyanthranilate => Cinnavalininate. 2 3-Hydroxyanthranilate + 4 Oxygen <=> Cinnavalininate + 2 Superoxide + 2 Hydrogen peroxide + 2 H+ (R02670, EC 1.11.1.6). Catalysed by catalase: SAOV_1347.
  Indole-3-acetaldehyde => Indole-3-acetate. Indole-3-acetaldehyde + NAD+ + H2O <=> Indole-3-acetate + NADH + H+ (R02678, EC 1.2.1.3). Catalysed by aldehyde dehydrogenase (NAD+): aldA1 (SAOV_0114), SAOV_2163c.
  2-Oxoadipate => Glutaryl-CoA. 2-Oxoadipate + CoA + NAD+ <=> Glutaryl-CoA + CO2 + NADH + H+ (R01933, EC 1.2.1.-). Catalysed by dihydrolipoyl dehydrogenase: SAOV_1040, lpdA (SAOV_1519); 2-oxoglutarate dehydrogenase E2 component (dihydrolipoamide succinyltransferase): SAOV_1422c.
  Glutaryl-CoA => Crotonoyl-CoA. Glutaryl-CoA + Electron-transferring flavoprotein <=> Crotonoyl-CoA + Reduced electron-transferring flavoprotein + CO2 (R02488, EC 1.3.8.6). Catalysed by glutaryl-CoA dehydrogenase: SAOV_0170.
  Acetoacetyl-CoA => Acetyl-CoA. 2 Acetyl-CoA <=> CoA + Acetoacetyl-CoA (R00238, EC 2.3.1.9). Catalysed by acetyl-CoA C-acetyltransferase: SAOV_0378, SAOV_0610.
  5-Hydroxyindoleacetaldehyde => 5-Hydroxyindoleacetate. 5-Hydroxyindoleacetaldehyde + NAD+ + H2O <=> 5-Hydroxyindoleacetate + H+ + NADH (R04903, EC 1.2.1.3). Catalysed by aldehyde dehydrogenase (NAD+): aldA1, SAOV_2163c.
